# Lipoic acid metabolism - Bacillus thuringiensis Al Hakam
KEGG pathway btl00785
Organism: Bacillus thuringiensis Al Hakam (Prokaryotes > Bacteria > Bacilli > Bacillus)
The steps and any description are KEGG's general ones. This genome's genes are matched to them by orthology.
Class: Metabolism > Metabolism of cofactors and vitamins

Pyruvate oxidation, pyruvate => acetyl-CoA (module M00307, complete in this genome)
Step 1: Pyruvate + Thiamin diphosphate => 2-(alpha-Hydroxyethyl)thiamine diphosphate. Pyruvate + Thiamin diphosphate <=> 2-(alpha-Hydroxyethyl)thiamine diphosphate + CO2 (R00014, EC 1.2.4.1). Catalysed by pyruvate dehydrogenase E1 component subunit alpha: BALH_3595; pyruvate dehydrogenase E1 component subunit beta: BALH_3594.
Step 2: 2-(alpha-Hydroxyethyl)thiamine diphosphate + Enzyme N6-(lipoyl)lysine <=> [Dihydrolipoyllysine-residue acetyltransferase] S-acetyldihydrolipoyllysine + Thiamin diphosphate (R03270, EC 1.2.4.1). Catalysed by pyruvate dehydrogenase E1 component subunit alpha: BALH_3595; pyruvate dehydrogenase E1 component subunit beta: BALH_3594.
Step 3: [Dihydrolipoyllysine-residue acetyltransferase] S-acetyldihydrolipoyllysine => Acetyl-CoA + Enzyme N6-(dihydrolipoyl)lysine. Acetyl-CoA + Enzyme N6-(dihydrolipoyl)lysine <=> CoA + [Dihydrolipoyllysine-residue acetyltransferase] S-acetyldihydrolipoyllysine (R02569, EC 2.3.1.12). Catalysed by pyruvate dehydrogenase E2 component (dihydrolipoyllysine-residue acetyltransferase): BALH_2492, BALH_3593.
  Alternative to steps 1-3: Pyruvate => Acetyl-CoA. Pyruvate + CoA + NAD+ <=> Acetyl-CoA + CO2 + NADH + H+ (R00209, EC 1.2.1.104). Catalysed by pyruvate dehydrogenase E1 component subunit alpha: BALH_3595; pyruvate dehydrogenase E1 component subunit beta: BALH_3594; dihydrolipoyl dehydrogenase: acoL (BALH_2491), pdhD (BALH_3592), bfmbC (BALH_3773); pyruvate dehydrogenase E2 component (dihydrolipoyllysine-residue acetyltransferase): BALH_2492, BALH_3593.
Step 4: Enzyme N6-(dihydrolipoyl)lysine <=> Enzyme N6-(lipoyl)lysine. Enzyme N6-(dihydrolipoyl)lysine + NAD+ <=> Enzyme N6-(lipoyl)lysine + NADH + H+ (R07618, EC 1.8.1.4). Catalysed by dihydrolipoyl dehydrogenase: acoL, pdhD, bfmbC.

Glycine cleavage system (module M00621, complete in this genome)
Step 1: Glycine + Lipoylprotein <=> [Protein]-S8-aminomethyldihydrolipoyllysine + CO2 (R03425, EC 1.4.4.2). Catalysed by glycine cleavage system P protein (glycine dehydrogenase) subunit 1: gcvPA (BALH_3828); glycine cleavage system P protein (glycine dehydrogenase) subunit 2: gcvPB (BALH_3827).
Step 2: [Protein]-S8-aminomethyldihydrolipoyllysine + Tetrahydrofolate <=> Dihydrolipoylprotein + 5,10-Methylenetetrahydrofolate + Ammonia (R04125, EC 2.1.2.10). Catalysed by glycine cleavage system T protein (aminomethyltransferase): gcvT (BALH_3829).
Step 3: Dihydrolipoylprotein <=> Lipoylprotein. Dihydrolipoylprotein + NAD+ <=> Lipoylprotein + NADH + H+ (R03815, EC 1.8.1.4). Catalysed by dihydrolipoyl dehydrogenase: acoL, pdhD, bfmbC.
Step 4: From the substrate of step 2: Glycine + Tetrahydrofolate => Ammonia + 5,10-Methylenetetrahydrofolate. Glycine + Tetrahydrofolate + NAD+ <=> 5,10-Methylenetetrahydrofolate + Ammonia + CO2 + NADH + H+ (R01221, EC 1.4.1.27). Catalysed by glycine cleavage system P protein (glycine dehydrogenase) subunit 1: gcvPA; glycine cleavage system P protein (glycine dehydrogenase) subunit 2: gcvPB; dihydrolipoyl dehydrogenase: acoL, pdhD, bfmbC; glycine cleavage system T protein (aminomethyltransferase): gcvT; glycine cleavage system H protein: gcvH (BALH_4523).

Lipoic acid biosynthesis, animals and bacteria, octanoyl-ACP => dihydrolipoyl-H => dihydrolipoyl-E2 (module M00883, complete in this genome)
Step 1: Octanoyl-[acp] => [Glycine cleavage system H]-N6-octanoyl-L-lysine. Octanoyl-[acp] + Glycine cleavage system H <=> [Glycine cleavage system H]-N6-octanoyl-L-lysine + Acyl-carrier protein (R12428, EC 2.3.1.181). Catalysed by lipoyl(octanoyl) transferase: lplA (BALH_3813).
Step 2: [Glycine cleavage system H]-N6-octanoyl-L-lysine => Dihydrolipoylprotein. [Glycine cleavage system H]-N6-octanoyl-L-lysine + [Fe-S] cluster scaffold protein carrying a [4Fe-4S]2+ cluster + 2 S-Adenosyl-L-methionine + 2 Reduced [2Fe-2S] ferredoxin + 8 H+ <=> Dihydrolipoylprotein + [Fe-S] cluster scaffold protein + 2 Hydrogen sulfide + 4 Fe2+ + 2 L-Methionine + 2 5'-Deoxyadenosine + 2 Oxidized [2Fe-2S] ferredoxin (R12424, EC 2.8.1.8). Catalysed by lipoyl synthase: lipA (BALH_4504).
Step 3: Dihydrolipoylprotein => Enzyme N6-(dihydrolipoyl)lysine. Dihydrolipoylprotein + Lipoyl-carrier protein E2 <=> Glycine cleavage system H + Enzyme N6-(dihydrolipoyl)lysine (R12432, EC 2.3.1.204). Catalysed by lipoyl-[GcvH]:protein N-lipoyltransferase: lplA (BALH_4885).

Further reactions
  [Lipoyl-carrier protein E2]-N6-octanoyl-L-lysine => Enzyme N6-(dihydrolipoyl)lysine. [Lipoyl-carrier protein E2]-N6-octanoyl-L-lysine + [Fe-S] cluster scaffold protein carrying a [4Fe-4S]2+ cluster + 2 S-Adenosyl-L-methionine + 2 Reduced [2Fe-2S] ferredoxin + 8 H+ <=> Enzyme N6-(dihydrolipoyl)lysine + [Fe-S] cluster scaffold protein + 2 Hydrogen sulfide + 4 Fe2+ + 2 L-Methionine + 2 5'-Deoxyadenosine + 2 Oxidized [2Fe-2S] ferredoxin (R12423, EC 2.8.1.8). Catalysed by lipoyl synthase: lipA.
  Links Enzyme N6-(dihydrolipoyl)lysine + 2-Methylpropanoyl-CoA and [Dihydrolipoyllysine-residue (2-methylpropanoyl)transferase] S-(2-methylpropanoyl)dihydrolipoyllysine. 2-Methylpropanoyl-CoA + Enzyme N6-(dihydrolipoyl)lysine <=> CoA + [Dihydrolipoyllysine-residue (2-methylpropanoyl)transferase] S-(2-methylpropanoyl)dihydrolipoyllysine (R02662, EC 2.3.1.168). Catalysed by 2-oxoisovalerate dehydrogenase E2 component (dihydrolipoyl transacylase): bfmbB (BALH_3770).
  Links Enzyme N6-(dihydrolipoyl)lysine + (S)-2-Methylbutanoyl-CoA and [Dihydrolipoyllysine-residue (2-methylpropanoyl)transferase] S-(2-methylbutanoyl)dihydrolipoyllysine. (S)-2-Methylbutanoyl-CoA + Enzyme N6-(dihydrolipoyl)lysine <=> CoA + [Dihydrolipoyllysine-residue (2-methylpropanoyl)transferase] S-(2-methylbutanoyl)dihydrolipoyllysine (R03174, EC 2.3.1.168). Catalysed by 2-oxoisovalerate dehydrogenase E2 component (dihydrolipoyl transacylase): bfmbB.
  Links Enzyme N6-(dihydrolipoyl)lysine + 3-Methylbutanoyl-CoA and [Dihydrolipoyllysine-residue (2-methylpropanoyl)transferase] S-(3-methylbutanoyl)dihydrolipoyllysine. 3-Methylbutanoyl-CoA + Enzyme N6-(dihydrolipoyl)lysine <=> CoA + [Dihydrolipoyllysine-residue (2-methylpropanoyl)transferase] S-(3-methylbutanoyl)dihydrolipoyllysine (R04097, EC 2.3.1.168). Catalysed by 2-oxoisovalerate dehydrogenase E2 component (dihydrolipoyl transacylase): bfmbB.
  2-Oxoglutarate + Thiamin diphosphate => 3-Carboxy-1-hydroxypropyl-ThPP. 2-Oxoglutarate + Thiamin diphosphate <=> 3-Carboxy-1-hydroxypropyl-ThPP + CO2 (R00621, EC 1.2.4.2). Catalysed by 2-oxoglutarate dehydrogenase E1 component: BALH_1113.
  3-Carboxy-1-hydroxypropyl-ThPP + Enzyme N6-(lipoyl)lysine <=> [Dihydrolipoyllysine-residue succinyltransferase] S-succinyldihydrolipoyllysine + Thiamin diphosphate (R03316, EC 1.2.4.2). Catalysed by 2-oxoglutarate dehydrogenase E1 component: BALH_1113.
  Links Thiamin diphosphate + 3-Methyl-2-oxobutanoic acid and 2-Methyl-1-hydroxypropyl-ThPP. 3-Methyl-2-oxobutanoic acid + Thiamin diphosphate <=> 2-Methyl-1-hydroxypropyl-ThPP + CO2 (R07599, EC 1.2.4.4). Catalysed by 2-oxoisovalerate dehydrogenase E1 component subunit alpha: bfmbAa (BALH_3772); 2-oxoisovalerate dehydrogenase E1 component subunit beta: bfmbAb (BALH_3771).
  Links 2-Methyl-1-hydroxypropyl-ThPP + Enzyme N6-(lipoyl)lysine and Thiamin diphosphate + [Dihydrolipoyllysine-residue (2-methylpropanoyl)transferase] S-(2-methylpropanoyl)dihydrolipoyllysine. 2-Methyl-1-hydroxypropyl-ThPP + Enzyme N6-(lipoyl)lysine <=> [Dihydrolipoyllysine-residue (2-methylpropanoyl)transferase] S-(2-methylpropanoyl)dihydrolipoyllysine + Thiamin diphosphate (R07600, EC 1.2.4.4). Catalysed by 2-oxoisovalerate dehydrogenase E1 component subunit alpha: bfmbAa; 2-oxoisovalerate dehydrogenase E1 component subunit beta: bfmbAb.
  Links Thiamin diphosphate + 4-Methyl-2-oxopentanoate and 3-Methyl-1-hydroxybutyl-ThPP. 4-Methyl-2-oxopentanoate + Thiamin diphosphate <=> 3-Methyl-1-hydroxybutyl-ThPP + CO2 (R07601, EC 1.2.4.4). Catalysed by 2-oxoisovalerate dehydrogenase E1 component subunit alpha: bfmbAa; 2-oxoisovalerate dehydrogenase E1 component subunit beta: bfmbAb.
  Links 3-Methyl-1-hydroxybutyl-ThPP + Enzyme N6-(lipoyl)lysine and Thiamin diphosphate + [Dihydrolipoyllysine-residue (2-methylpropanoyl)transferase] S-(3-methylbutanoyl)dihydrolipoyllysine. 3-Methyl-1-hydroxybutyl-ThPP + Enzyme N6-(lipoyl)lysine <=> [Dihydrolipoyllysine-residue (2-methylpropanoyl)transferase] S-(3-methylbutanoyl)dihydrolipoyllysine + Thiamin diphosphate (R07602, EC 1.2.4.4). Catalysed by 2-oxoisovalerate dehydrogenase E1 component subunit alpha: bfmbAa; 2-oxoisovalerate dehydrogenase E1 component subunit beta: bfmbAb.
  Links Thiamin diphosphate + (S)-3-Methyl-2-oxopentanoic acid and 2-Methyl-1-hydroxybutyl-ThPP. (S)-3-Methyl-2-oxopentanoic acid + Thiamin diphosphate <=> 2-Methyl-1-hydroxybutyl-ThPP + CO2 (R07603, EC 1.2.4.4). Catalysed by 2-oxoisovalerate dehydrogenase E1 component subunit alpha: bfmbAa; 2-oxoisovalerate dehydrogenase E1 component subunit beta: bfmbAb.
  Links 2-Methyl-1-hydroxybutyl-ThPP + Enzyme N6-(lipoyl)lysine and Thiamin diphosphate + [Dihydrolipoyllysine-residue (2-methylpropanoyl)transferase] S-(2-methylbutanoyl)dihydrolipoyllysine. 2-Methyl-1-hydroxybutyl-ThPP + Enzyme N6-(lipoyl)lysine <=> [Dihydrolipoyllysine-residue (2-methylpropanoyl)transferase] S-(2-methylbutanoyl)dihydrolipoyllysine + Thiamin diphosphate (R07604, EC 1.2.4.4). Catalysed by 2-oxoisovalerate dehydrogenase E1 component subunit alpha: bfmbAa; 2-oxoisovalerate dehydrogenase E1 component subunit beta: bfmbAb.
  [Dihydrolipoyllysine-residue succinyltransferase] S-glutaryldihydrolipoyllysine => Enzyme N6-(dihydrolipoyl)lysine + Glutaryl-CoA. Glutaryl-CoA + Enzyme N6-(dihydrolipoyl)lysine <=> CoA + [Dihydrolipoyllysine-residue succinyltransferase] S-glutaryldihydrolipoyllysine (R02571, EC 2.3.1.61). Catalysed by 2-oxoglutarate dehydrogenase E2 component (dihydrolipoamide succinyltransferase): BALH_1112.
  [Dihydrolipoyllysine-residue succinyltransferase] S-succinyldihydrolipoyllysine => Succinyl-CoA + Enzyme N6-(dihydrolipoyl)lysine. Succinyl-CoA + Enzyme N6-(dihydrolipoyl)lysine <=> CoA + [Dihydrolipoyllysine-residue succinyltransferase] S-succinyldihydrolipoyllysine (R02570, EC 2.3.1.61). Catalysed by 2-oxoglutarate dehydrogenase E2 component (dihydrolipoamide succinyltransferase): BALH_1112.
  (R)-Lipoate => Lipoyl-AMP. ATP + (R)-Lipoate <=> Diphosphate + Lipoyl-AMP (R07770, EC 6.3.1.20). Catalysed by lipoate---protein ligase: BALH_0968.
  Octanoic acid => [Lipoyl-carrier protein E2]-N6-octanoyl-L-lysine. ATP + Octanoic acid + Lipoyl-carrier protein E2 <=> [Lipoyl-carrier protein E2]-N6-octanoyl-L-lysine + AMP + Diphosphate (R12429, EC 6.3.1.20). Catalysed by lipoate---protein ligase: BALH_0968.
  (R)-Lipoate => Lipoylprotein. ATP + (R)-Lipoate + Glycine cleavage system H <=> Lipoylprotein + AMP + Diphosphate (R12433, EC 6.3.1.20). Catalysed by lipoate---protein ligase: BALH_0968.
  Dihydrolipoate => Dihydrolipoyl-AMP. ATP + Dihydrolipoate <=> Dihydrolipoyl-AMP + Diphosphate (R12434). Catalysed by lipoate---protein ligase: BALH_0968.
  (R)-Lipoate => Enzyme N6-(lipoyl)lysine. ATP + (R)-Lipoate + Lipoyl-carrier protein E2 <=> Enzyme N6-(lipoyl)lysine + AMP + Diphosphate (R12449, EC 6.3.1.20). Catalysed by lipoate---protein ligase: BALH_0968.

Modules complete in this genome
  Glycine cleavage system (M00621)
  Pyruvate oxidation, pyruvate => acetyl-CoA (M00307)
  Lipoic acid biosynthesis, animals and bacteria, octanoyl-ACP => dihydrolipoyl-H => dihydrolipoyl-E2 (M00883)
